Reactions with no subsystem in Lactobacillus crispatus JV V01
Subsystem of AGORA2 Lactobacillus crispatus JV V01, a genome-scale metabolic model of Lactobacillus crispatus JV V01, version 2.01. It holds 1 reaction.

1. bio1
   0.0030965 10-Formyltetrahydrofolate + 0.0030965 2-Demethylmenaquinone 8 + 0.0030965 5-Methyltetrahydrofolate + 0.0030965 acyl carrier protein + 0.025011 Peptidoglycan polymer (n subunits) + 0.0030965 Adenosylcobalamin + 0.42793 L-alanine + 0.0030965 S-Adenosyl-L-methionine + 0.2467 L-arginine + 0.20083 L-asparagine + 0.20083 L-aspartate + 40.1102 ATP + 0.0030965 calcium(2+) + 0.0030965 Chloride + 0.010648 cardiolipin (tetraoctadecanoyl, n-C18:0) + 0.010648 cardiolipin (14-methyl-hexadecanoyl, anteiso-C17) + 0.010648 cardiolipin (15-methyl-hexadecanoyl, iso-C17) + 0.0030965 Coenzyme A + 0.0030965 Co2+ + 0.084104 CTP + 0.0030965 Cu2+ + 0.076147 L-cysteine + 0.01881 dATP + 0.013234 dCTP + 0.013234 dGTP + DNA replication + 0.01881 dTTP + 0.0030965 Flavin adenine dinucleotide oxidized + 0.0030965 Fe2+ + 0.0030965 Fe3+ + 0.21909 L-glutamine + 0.21909 L-glutamate + 0.50987 Glycine + 0.001806 glycerol teichoic acid (n=45), linked, unsubstituted + 0.001806 glycerol teichoic acid (n=45), linked, D-ala substituted + 0.001806 glycerol teichoic acid (n=45), linked, glucose substituted + 0.0030965 Reduced glutathione + 0.13541 GTP + 35.5403 Water + 0.079264 L-histidine + 0.2418 L-isoleucine + 0.0030965 potassium + 0.37539 L-leucine + 0.28544 L-lysine + 0.1278 L-methionine + 0.0030965 magnesium + 0.0030965 Mn2+ + 0.0030965 Menaquinone 8 + 0.0030965 Nicotinamide adenine dinucleotide + 0.0030965 Nicotinamide adenine dinucleotide phosphate + 0.010648 phosphatidylethanolamine (dioctadecanoyl, n-C18:0) + 0.010648 Phosphatidylethanolamine (14-methyl-hexadecanoyl, anteiso-C17) + 0.010648 Phosphatidylethanolamine (15-methyl-hexadecanoyl, iso-C17) + 0.010648 Phosphatidylglycerol (dioctadecanoyl, n-C18:0) + 0.010648 Phosphatidylglycerol (14-methyl-hexadecanoyl, anteiso-C17) + 0.010648 Phosphatidylglycerol (15-methyl-hexadecanoyl, iso-C17) + 0.15452 L-phenylalanine + 0.0030965 Protoheme + 0.18435 L-proline + Protein biosynthesis + 0.0030965 Putrescine + 0.0030965 Pyridoxal 5-phosphate + 0.0030965 Ubiquinone-8 + 0.0030965 Riboflavin + RNA transcription + 0.17946 L-serine + 0.0030965 Siroheme + 0.0030965 sulfate + 0.0030965 Spermidine + 0.001885 minor teichoic acid (acetylgalactosamine glucose phosphate, n=30) + 0.0030965 5,6,7,8-Tetrahydrofolate + 0.0030965 Thiamine diphosphate + 0.21107 L-threonine + 0.047202 L-tryptophan + 0.12068 L-tyrosine + 0.025011 Undecaprenyl diphosphate + 0.090832 UTP + 0.35223 L-valine + 0.0030965 Zinc -> 0.025011 Peptidoglycan polymer (n-1 subunits) + 40 ADP + 0.0030965 apoprotein + Produced biomass + 0.0030965 Cobinamide + 0.0030965 5,6-Dimethylbenzimidazole + 40 proton + 39.9969 hydrogenphosphate + 0.48461 Diphosphate  (cytoplasm)